One subsystem of Model Exported from COBRA Toolbox (emilpaulitz/PCM), a genome-scale metabolic model of Arabidopsis thaliana: 3 reactions and 17 genes.

1. (S)-malate:NAD+ oxidoreductase, EC 1.1.1.37
   NAD+ + Malate <=> NADH + Oxaloacetate + H+, proton  (chloroplast)
   Genes: LOC113317930

2. acetyl-CoA:oxaloacetate C-acetyltransferase (thioester-hydrolysing), EC 2.3.3.1, 2.3.3.3, 2.3.3.5, 2.3.3.16
   H2O, water + [FA0705] CoA 2:0 [Acetyl coenzyme A] + Oxaloacetate => CoA + H+, proton + Citrate  (chloroplast)
   Genes: lcl_NC_039366.1_prot_XP_026413402.1_2971 or lcl_NC_039366.1_prot_XP_026413403.1_2972 or lcl_NC_039366.1_prot_XP_026413404.1_2973 or lcl_NC_039368.1_prot_XP_026425189.1_1867 or lcl_NC_039368.1_prot_XP_026425190.1_1868 or lcl_NC_039368.1_prot_XP_026425191.1_1869

3. citrate hydro-lyase (cis-aconitate-forming), EC 4.2.1.3
   Citrate <=> H2O, water + cis-Aconitate  (chloroplast)
   Genes: LOC113287928 or LOC113304963 or LOC113318393 or LOC113348578 or lcl_NC_039358.1_prot_XP_026396780.1_2706 or lcl_NC_039358.1_prot_XP_026409869.1_4852 or lcl_NC_039359.1_prot_XP_026448192.1_3561 or lcl_NC_039363.1_prot_XP_026392598.1_2278 or lcl_NC_039363.1_prot_XP_026393960.1_4131 or lcl_NC_039367.1_prot_XP_026422333.1_1301

Subsystem: MetaCyc:glyoxylate cycle